One subsystem of LPL_AU3 (Devlin-Moyer/macaw), a genome-scale metabolic model of Lactiplantibacillus plantarum WCFS1: 700 reactions and 527 genes (part 1 of 4).

1. N-acetylmuramate 6-phosphate hydrolase, EC 4.2.1.126
   N-acetylmuramate 6-phosphate + H2O => D-Lactate + N-Acetyl-D-glucosamine 6-phosphate  (cytosol)
   Genes: (lp_3508) or (lp_3523)

2. Phosphoacetylglucosamine mutase, EC 5.4.2.3
   N-Acetyl-D-glucosamine 6-phosphate <=> N-Acetyl-D-glucosamine 1-phosphate  (cytosol)
   Genes: lp_0820

3. UDP-N-acetylglucosamine diphosphorylase, EC 2.7.7.23
   N-Acetyl-D-glucosamine 1-phosphate + H+ + UTP C9H11N2O15P3 => UDP-N-acetyl-D-glucosamine + Diphosphate  (cytosol)
   Genes: lp_0467

4. UDP-N-acetyl-D-glucosamine 2-epimerase (Hydrolysis), EC 3.2.1.183, 5.1.3.14, 5.1.3.7
   H2O + UDP-N-acetyl-D-glucosamine <=> UDP C9H11N2O12P2 + N-Acetyl-D-mannosamine + H+  (cytosol)
   Genes: lp_1173

5. N-acetyl-D-mannosamine kinase, EC 2.7.1.60
   N-Acetyl-D-mannosamine + ATP C10H12N5O13P3 => N-Acetyl-D-mannosamine 6-phosphate + ADP C10H12N5O10P2 + H+  (cytosol)
   Genes: (lp_1573) or (lp_0754)

6. Nucleoside-diphosphate kinase (ATP:UDP), EC 2.7.4.6
   ATP C10H12N5O13P3 + UDP C9H11N2O12P2 <=> ADP C10H12N5O10P2 + UTP C9H11N2O15P3  (cytosol)
   Genes: (lp_1058) or (lp_0242)

7. UTP-glucose-1-phosphate uridylyltransferase (irreversible), EC 2.7.7.64, 2.7.7.9
   D-Glucose 1-phosphate + H+ + UTP C9H11N2O15P3 => Diphosphate + UDPglucose  (cytosol)
   Genes: (lp_0757) or (lp_1186)

8. UDPglucose 4-epimerase, EC 5.1.3.2
   UDPglucose <=> UDPgalactose  (cytosol)
   Genes: (lp_2105) or (lp_1200) or (lp_0709) or (lp_3481)

9. Galactose 1 phosphate uridylyltransferase, EC 2.7.7.10, 2.7.7.64
   Alpha-D-Galactose 1-phosphate + UTP C9H11N2O15P3 + H+ <=> Diphosphate + UDPgalactose  (cytosol)
   Genes: lp_3480

10. Sucrose phosphate synthase, EC 2.4.1.14
   D-Fructose 6-phosphate + UDPglucose => UDP C9H11N2O12P2 + H+ + Sucrose 6-phosphate  (cytosol)
   Genes: (lp_2601) or (lp_0026) or (lp_1723) or (lp_3537) or (lp_0824) or (lp_1353) or (lp_2913) or (lp_2787) or (lp_0475) or (lp_2759) or (lp_0805) or (lp_3237) or (lp_1876) or (lp_0395) or (lp_0397)

11. Beta-fructofuranosidase, EC 3.2.1.26
   H2O + Sucrose 6-phosphate => D-Fructose + D-Glucose 6-phosphate  (cytosol)
   Genes: lp_0187

12. Hexokinase (D-fructose:ATP), EC 2.7.1.1, 2.7.1.4
   ATP C10H12N5O13P3 + D-Fructose => ADP C10H12N5O10P2 + D-Fructose 6-phosphate + H+  (cytosol)
   Genes: (lp_0441) or (lp_3630) or (lp_2595) or (lp_2965) or (lp_3567) or (lp_2251) or (lp_3660) or (lp_3637) or (lp_0184)

13. Mannose-6-phosphate isomerase, EC 5.3.1.8
   D-Mannose 6-phosphate <=> D-Fructose 6-phosphate  (cytosol)
   Genes: lp_2384

14. Phosphofructokinase, EC 2.7.1.11
   ATP C10H12N5O13P3 + D-Fructose 6-phosphate => ADP C10H12N5O10P2 + D-Fructose 1,6-bisphosphate + H+  (cytosol)
   Genes: lp_2096 and lp_1898

15. Fructose-bisphosphate aldolase, EC 4.1.2.13
   D-Fructose 1,6-bisphosphate <=> Dihydroxyacetone phosphate + Glyceraldehyde 3-phosphate  (cytosol)
   Genes: lp_0330

16. D Fructose 1 phosphate D glyceraldehyde 3 phosphate lyase, EC 4.1.2.13
   D-Fructose 1-phosphate <=> Dihydroxyacetone phosphate + D-Glyceraldehyde  (cytosol)
   Genes: lp_0330

17. Triose-phosphate isomerase, EC 5.3.1.1
   Dihydroxyacetone phosphate <=> Glyceraldehyde 3-phosphate  (cytosol)
   Genes: (lp_0790) or (lp_0791)

18. Transketolase, EC 2.2.1.1
   D-Erythrose 4-phosphate + D-Xylulose 5-phosphate <=> D-Fructose 6-phosphate + Glyceraldehyde 3-phosphate  (cytosol)
   Genes: (lp_3135) or (lp_3538) or (lp_1083) or (lp_0489 and lp_0491) or (lp_2153 and lp_0489) or (lp_0489)

19. Transaldolase, EC 2.2.1.2
   Glyceraldehyde 3-phosphate + Sedoheptulose 7-phosphate <=> D-Erythrose 4-phosphate + D-Fructose 6-phosphate  (cytosol)
   Genes: (lp_3539) or (lp_2600) or (lp_3617)

20. 3-deoxy-D-arabino-heptulosonate 7-phosphate synthetase, EC 2.5.1.54
   D-Erythrose 4-phosphate + Phosphoenolpyruvate + H2O => 2-Dehydro-3-deoxy-D-arabino-heptonate 7-phosphate + Phosphate  (cytosol)
   Genes: lp_1085

21. 3-dehydroquinate synthase, EC 4.2.3.4
   2-Dehydro-3-deoxy-D-arabino-heptonate 7-phosphate => Phosphate + 3-Dehydroquinate  (cytosol)
   Genes: lp_1086

22. Quinate dehydrogenase, EC 1.1.1.24, 1.1.1.282
   Quinate + NAD+ <=> NADH + 3-Dehydroquinate + 2 H+  (cytosol)
   Genes: lp_3494

23. 3-dehydroquinate dehydratase, irreversible, EC 4.2.1.10
   3-Dehydroquinate => 3-Dehydroshikimate + H2O  (cytosol)
   Genes: (lp_0792) or (lp_3493)

24. Shikimate dehydrogenase, EC 1.1.1.25, 1.1.1.282
   3-Dehydroshikimate + H+ + NADPH <=> Shikimate + NADP+  (cytosol)
   Genes: (lp_3498) or (lp_3499) or (lp_3494) or (lp_1084)

25. Shikimate kinase, EC 2.7.1.71
   ATP C10H12N5O13P3 + Shikimate => ADP C10H12N5O10P2 + Shikimate 5-phosphate + H+  (cytosol)
   Genes: (lp_1086) or (lp_2033)

26. 3-phosphoshikimate 1-carboxyvinyltransferase, EC 2.5.1.19
   Shikimate 5-phosphate + Phosphoenolpyruvate <=> 5-O-(1-Carboxyvinyl)-3-phosphoshikimate + Phosphate  (cytosol)
   Genes: lp_2035

27. Chorismate synthase, EC 4.2.3.5
   5-O-(1-Carboxyvinyl)-3-phosphoshikimate => Chorismate + Phosphate  (cytosol)
   Genes: lp_2037

28. Anthranilate synthase 2, EC 4.1.3.27
   Chorismate + Ammonium => H+ + H2O + Anthranilate + Pyruvate  (cytosol)
   Genes: lp_1652 and lp_1653

29. Anthranilate phosphoribosyltransferase, EC 2.4.2.18
   Anthranilate + 5-Phospho-alpha-D-ribose 1-diphosphate => N-(5-Phospho-D-ribosyl)anthranilate + Diphosphate  (cytosol)
   Genes: (lp_1652) or (lp_1654)

30. Phosphoribosylanthranilate isomerase (irreversible), EC 5.3.1.24
   N-(5-Phospho-D-ribosyl)anthranilate => 1-(2-Carboxyphenylamino)-1-deoxy-D-ribulose 5-phosphate  (cytosol)
   Genes: (lp_1655) or (lp_2556) or (lp_1656)

31. Indole-3-glycerol-phosphate synthase, EC 4.1.1.48
   1-(2-Carboxyphenylamino)-1-deoxy-D-ribulose 5-phosphate + H+ => H2O + C'-(3-Indolyl)-glycerol 3-phosphate + CO2  (cytosol)
   Genes: lp_1655

32. Tryptophan synthase (indoleglycerol phosphate), EC 4.1.2.8, 4.2.1.20
   C'-(3-Indolyl)-glycerol 3-phosphate => Glyceraldehyde 3-phosphate + Indole  (cytosol)
   Genes: lp_1658 and lp_1657

33. Transketolase, EC 2.2.1.1
   D-Xylulose 5-phosphate + Alpha-D-Ribose 5-phosphate <=> Sedoheptulose 7-phosphate + Glyceraldehyde 3-phosphate  (cytosol)
   Genes: (lp_3135) or (lp_3538) or (lp_1083) or (lp_0489 and lp_0491) or (lp_2153 and lp_0489) or (lp_0489)

34. Glyceraldehyde-3-phosphate dehydrogenase, EC 1.2.1.12, 1.2.1.59
   Glyceraldehyde 3-phosphate + Phosphate + NAD+ <=> NADH + 3-Phospho-D-glyceroyl phosphate + H+  (cytosol)
   Genes: lp_0789

35. Phosphoglycerate kinase, EC 2.7.2.3
   3-Phospho-D-glycerate + ATP C10H12N5O13P3 <=> ADP C10H12N5O10P2 + 3-Phospho-D-glyceroyl phosphate  (cytosol)
   Genes: lp_0790

36. Glyceraldehyde-3-phosphate dehydrogenase (NAD(P)+) (phosphorylating), EC 1.2.1.13, 1.2.1.59
   3-Phospho-D-glyceroyl phosphate + H+ + NADPH => Glyceraldehyde 3-phosphate + NADP+ + Phosphate  (cytosol)
   Genes: lp_0789

37. 1-deoxy-D-xylulose 5-phosphate synthase, EC 2.2.1.7
   H+ + Pyruvate + Glyceraldehyde 3-phosphate => CO2 + 1-deoxy-D-xylulose 5-phosphate  (cytosol)
   Genes: lp_2610

38. Sedoheptulose 7-phosphate isomerase, EC 5.3.1.28
   Sedoheptulose 7-phosphate => D-Glycero-D-manno-heptose 7-phosphate  (cytosol)
   Genes: lp_3559

39. Phosphofructokinase (s7p), EC 2.7.1, 2.7.1.11
   ATP C10H12N5O13P3 + Sedoheptulose 7-phosphate => ADP C10H12N5O10P2 + Sedoheptulose 1,7-bisphosphate + H+  (cytosol)
   Genes: lp_1898

40. Sedoheptulose 1,7-bisphosphate D-glyceraldehyde-3-phosphate-lyase, EC 4.1.2, 4.1.2.13
   Sedoheptulose 1,7-bisphosphate <=> D-Erythrose 4-phosphate + Dihydroxyacetone phosphate  (cytosol)
   Genes: lp_0330

41. Erythrose 4-phosphate dehydrogenase, EC 1.2.1.72
   H2O + NAD+ + D-Erythrose 4-phosphate <=> 4-Phospho-D-erythronate + 2 H+ + NADH  (cytosol)
   Genes: lp_0789

42. Erythronate 4-phosphate (4per) dehydrogenase, EC 1.1.1.290
   4-Phospho-D-erythronate + NAD+ <=> H+ + NADH + 2-Oxo-3-hydroxy-4-phosphobutanoate  (cytosol)
   Genes: (lp_3096) or (lp_1668) or (lp_2851) or (lp_3026) or (lp_3110) or (lp_2568) or (lp_2089) or (lp_0060) or (lp_0364) or (lp_0785)

43. O-Phospho-4-hydroxy-L-threonine:2-oxoglutarate aminotransferase, EC 2.6.1.52
   L-Glutamate + 2-Oxo-3-hydroxy-4-phosphobutanoate <=> 2-Oxoglutarate + O-Phospho-4-hydroxy-L-threonine  (cytosol)
   Genes: (lp_0204) or (lp_0710)

44. Acetylornithine transaminase, EC 2.6.1.11
   N2-Acetyl-L-ornithine + 2-Oxoglutarate <=> L-Glutamate + N-Acetyl-L-glutamate 5-semialdehyde  (cytosol)
   Genes: (lp_0531) or (lp_1721)

45. N-acetyl-g-glutamyl-phosphate reductase, EC 1.2.1.38
   NADP+ + Phosphate + N-Acetyl-L-glutamate 5-semialdehyde <=> H+ + NADPH + N-Acetyl-L-glutamyl 5-phosphate  (cytosol)
   Genes: lp_0528

46. Glutamate dehydrogenase  NAD, EC 1.4.1.2, 1.4.1.3, 1.4.1.4
   NAD+ + L-Glutamate + H2O <=> H+ + 2-Oxoglutarate + NADH + Ammonium  (cytosol)
   Genes: lp_1169

47. 3-sulfino-alanine transaminase (irreversible), EC 2.6.1.1
   2-Oxoglutarate + H+ + 3-Sulfino-L-alanine => L-Glutamate + 3-Sulfinopyruvate  (cytosol)
   Genes: lp_1739

48. Glutamyl-tRNA synthetase (Gln), EC 6.1.1.24
   ATP C10H12N5O13P3 + TRNA(Gln) + L-Glutamate => AMP C10H12N5O7P + Diphosphate + L-Glutamyl-tRNA(Gln)  (cytosol)
   Genes: lp_0609

49. Glutamyl-tRNA(Gln) amidotransferase, EC 6.3.5.7
   L-Glutamine + H2O + ATP C10H12N5O13P3 + L-Glutamyl-tRNA(Gln) => L-Glutaminyl-tRNA(Gln) + H+ + ADP C10H12N5O10P2 + Phosphate + L-Glutamate  (cytosol)
   Genes: lp_1148 and lp_1147 and lp_1149

50. Glutamate Decarboxylase, EC 4.1.1.15
   H+ + L-Glutamate => 4-Aminobutanoate + CO2  (cytosol)
   Genes: lp_3420

51. 4-aminobutyrate transaminase, EC 2.6.1.19
   2-Oxoglutarate + 4-Aminobutanoate => Succinic semialdehyde + L-Glutamate  (cytosol)
   Genes: (lp_0531) or (lp_1721)

52. Phosphoserine transaminase, EC 2.6.1.52
   3-Phosphohydroxypyruvate + L-Glutamate => 2-Oxoglutarate + O-Phospho-L-serine  (cytosol)
   Genes: (lp_0204) or (lp_0710)

53. Succinylornithine transaminase, EC 2.6.1.81
   2-Oxoglutarate + N2-Succinyl-L-ornithine => L-Glutamate + N2-Succinyl-L-glutamate 5-semialdehyde  (cytosol)
   Genes: (lp_1721) or (lp_0531)

54. Succinyldiaminopimelate transaminase, EC 2.6.1.17
   2-Oxoglutarate + N-Succinyl-LL-2,6-diaminoheptanedioate <=> L-Glutamate + N-Succinyl-2-L-amino-6-oxoheptanedioate  (cytosol)
   Genes: (lp_0874) or (lp_1739) or (lp_1280) or (lp_1721) or (lp_0531) or (lp_0204) or (lp_2684) or (lp_0339)

55. Folylpolyglutamate synthetase TM, EC 6.3.2.17
   4 ATP C10H12N5O13P3 + 4 L-Glutamate + 5,6,7,8-Tetrahydrofolate <=> Tetrahydrofolyl Glu 2 C24H27N8O9 + 4 Phosphate + 4 H+ + 4 ADP C10H12N5O10P2  (cytosol)
   Genes: lp_2321

56. TetrahydrofolateL glutamate gamma ligase  ADP forming, EC 6.3.2.17
   5,6,7,8-Tetrahydrofolate + ATP C10H12N5O13P3 + L-Glutamate <=> H+ + Phosphate + Tetrahydrofolyl Glu 2 C24H27N8O9 + ADP C10H12N5O10P2  (cytosol)
   Genes: lp_2321

57. Gamma-glutamylcysteine synthetase, EC 6.3.2.2
   L-Cysteine + L-Glutamate + ATP C10H12N5O13P3 => Gamma-L-Glutamyl-L-cysteine + H+ + ADP C10H12N5O10P2 + Phosphate  (cytosol)
   Genes: (lp_2336) or (lp_2324)

58. E N-acetyl-L,L-diaminopimelate aminotransferase, EC 2.6.1.-
   L-Glutamate + N-Acetyl-L-2-amino-6-oxopimelate <=> 2-Oxoglutarate + N6-Acetyl-LL-2,6-diaminoheptanedioate  (cytosol)
   Genes: lp_0531

59. Aspartate transaminase, EC 2.6.1.1
   2-Oxoglutarate + L-Aspartate <=> L-Glutamate + Oxaloacetate  (cytosol)
   Genes: (lp_0710) or (lp_1280) or (lp_0874) or (lp_2684) or (lp_1739) or (lp_0339) or (lp_2057)

60. L-Cysteate:2-oxoglutarate aminotransferase, EC 2.6.1.1
   2-Oxoglutarate + L-Cysteate <=> L-Glutamate + 3-Sulfopyruvate  (cytosol)
   Genes: lp_1739

61. Glutamate dehydrogenase (NADP), EC 1.4.1.13, 1.4.1.3, 1.4.1.4
   H2O + NADP+ + L-Glutamate <=> NADPH + H+ + Ammonium + 2-Oxoglutarate  (cytosol)
   Genes: lp_1169

62. Phenylalanine transaminase, EC 2.6.1.1, 2.6.1.5, 2.6.1.57
   2-Oxoglutarate + L-Phenylalanine <=> Phenylpyruvate + L-Glutamate  (cytosol)
   Genes: (lp_1280) or (lp_1739) or (lp_2551) or (lp_2684) or (lp_0874) or (lp_0339) or (lp_2057) or (lp_2557) or (lp_2390)

63. Glutamyl-tRNA synthetase, EC 6.1.1, 6.1.1.17, 6.1.1.24
   TRNA (Glu) + ATP C10H12N5O13P3 + L-Glutamate => L-Glutamyl-tRNA(Glu) + AMP C10H12N5O7P + Diphosphate  (cytosol)
   Genes: lp_0609

64. Valine transaminase, EC 2.6.1.42, 2.6.1.6
   2-Oxoglutarate + L-Valine <=> L-Glutamate + 3-Methyl-2-oxobutanoate  (cytosol)
   Genes: lp_2390

65. Methionine transaminase, EC 2.6.1.5, 2.6.1.57
   4-Methylthio-2-oxobutanoate + L-Glutamate <=> H+ + L-Methionine + 2-Oxoglutarate  (cytosol)
   Genes: lp_1280

66. Putrescine Transaminase, EC 2.6.1.29, 2.6.1.82
   Putrescine + 2-Oxoglutarate => 4-Aminobutanal + L-Glutamate  (cytosol)
   Genes: lp_1721

67. Aminobutyraldehyde dehydrogenase, EC 1.2.1.-, 1.2.1.19, 1.2.1.3
   4-Aminobutanal + H2O + NAD+ => 2 H+ + 4-Aminobutanoate + NADH  (cytosol)
   Genes: (lp_0047) or (lp_3092)

68. Leucine transaminase, EC 2.6.1.42, 2.6.1.6, 2.6.1.67
   2-Oxoglutarate + L-Leucine <=> 4-Methyl-2-oxopentanoate + L-Glutamate  (cytosol)
   Genes: lp_2390

69. Leucine transaminase (irreversible), EC 2.6.1.42, 2.6.1.6, 2.6.1.67
   4-Methyl-2-oxopentanoate + L-Glutamate => 2-Oxoglutarate + L-Leucine  (cytosol)
   Genes: lp_2390

70. Tryptophan transaminase, EC 2.6.1.27
   2-Oxoglutarate + L-Tryptophan <=> L-Glutamate + Indolepyruvate C11H8NO3  (cytosol)
   Genes: (lp_2684) or (lp_1280) or (lp_0874) or (lp_1739) or (lp_0339) or (lp_2057)

71. N-acetylglutamate synthase, EC 2.3.1.1
   L-Glutamate + Acetyl-CoA => N-Acetyl-L-glutamate + CoA + H+  (cytosol)
   Genes: lp_0529

72. Acetylglutamate kinase, EC 2.7.2.8
   N-Acetyl-L-glutamate + ATP C10H12N5O13P3 => N-Acetyl-L-glutamyl 5-phosphate + ADP C10H12N5O10P2  (cytosol)
   Genes: lp_0530

73. Ornithine transacetylase, EC 2.3.1.35
   N2-Acetyl-L-ornithine + L-Glutamate <=> N-Acetyl-L-glutamate + Ornithine  (cytosol)
   Genes: (lp_0529) or (lp_1664)

74. Ornithine carbamoyltransferase, EC 2.1.3.3
   Ornithine + Carbamoyl phosphate <=> H+ + Phosphate + L-Citrulline  (cytosol)
   Genes: lp_0532

75. Argininosuccinate synthase, EC 6.3.4.5
   ATP C10H12N5O13P3 + L-Citrulline + L-Aspartate => N(omega)-(L-Arginino)succinate + AMP C10H12N5O7P + H+ + Diphosphate  (cytosol)
   Genes: (lp_0775) or (lp_0776)

76. Argininosuccinate lyase, EC 4.3.2.1
   N(omega)-(L-Arginino)succinate <=> L-Arginine + Fumarate  (cytosol)
   Genes: (lp_0775) or (lp_0776)

77. L Arginine pyruvate transaminase, EC 2.6.1.84
   L-Arginine + Pyruvate <=> L-Alanine + 2-Oxoarginine  (cytosol)
   Genes: (lp_2684) or (lp_1739)

78. Serine-pyruvate aminotransferase, EC 2.6.1.51
   Pyruvate + L-Serine <=> L-Alanine + Hydroxypyruvate  (cytosol)
   Genes: lp_0710

79. E L-alanine-alpha-keto acid aminotransferase, EC 2.6.1.12
   L-Alanine + Oxaloacetate <=> L-Aspartate + Pyruvate  (cytosol)
   Genes: lp_0710

80. Adenylosuccinate synthase, EC 6.3.4.4
   GTP C10H12N5O14P3 + IMP C10H11N4O8P + L-Aspartate => Phosphate + GDP C10H12N5O11P2 + N6-(1,2-Dicarboxyethyl)-AMP + 2 H+  (cytosol)
   Genes: lp_3270

81. Adenylsuccinate lyase, EC 4.3.2.2
   N6-(1,2-Dicarboxyethyl)-AMP <=> Fumarate + AMP C10H12N5O7P  (cytosol)
   Genes: lp_3269

82. Fumarase, EC 4.2.1.2
   H2O + Fumarate <=> L-Malate  (cytosol)
   Genes: (lp_1089 and lp_1090) or (lp_1112) or (lp_1089)

83. Malic enzyme (NADP), EC 1.1.1.40
   L-Malate + NADP+ => NADPH + CO2 + Pyruvate  (cytosol)
   Genes: lp_1105

84. L-lactate dehydrogenase, EC 1.1.1.27
   NAD+ + L-Lactate <=> H+ + NADH + Pyruvate  (cytosol)
   Genes: (lp_0537) or (lp_1101) or (lp_3586)

85. Pyruvate,phosphate dikinase., EC 2.7.9.1
   ATP C10H12N5O13P3 + Phosphate + Pyruvate => Diphosphate + H+ + Phosphoenolpyruvate + AMP C10H12N5O7P  (cytosol)
   Genes: (lp_1274) or (lp_1912)

86. Pyruvate kinase(4), EC 2.7.1.40
   CDP C9H12N3O11P2 + Phosphoenolpyruvate + H+ => CTP C9H12N3O14P3 + Pyruvate  (cytosol)
   Genes: lp_1897

87. CDP-diacylglycerol synthetase (n-C18:0), EC 2.7.7.41
   CTP C9H12N3O14P3 + H+ + 1,2-dioctadecanoyl-sn-glycerol 3-phosphate => Diphosphate + CDP-1,2-dioctadecanoylglycerol  (cytosol)
   Genes: (lp_2279) or (lp_1380) or (lp_2050)

88. Phosphatidylglycerol synthase (n-C18:0), EC 2.7.8.5
   Glycerol 3-phosphate + CDP-1,2-dioctadecanoylglycerol => CMP C9H12N3O8P + Phosphatidylglycerophosphate (dioctadecanoyl, n-C18:0) + H+  (cytosol)
   Genes: lp_2303

89. Cytidylate kinase (CMP), EC 2.7.4.14, 2.7.4.25
   CMP C9H12N3O8P + ATP C10H12N5O13P3 <=> ADP C10H12N5O10P2 + CDP C9H12N3O11P2  (cytosol)
   Genes: lp_1883

90. Ribonucleoside-diphosphate reductase (CDP), EC 1.17.4.1
   CDP C9H12N3O11P2 + Reduced thioredoxin => DCDP C9H12N3O10P2 + H2O + Oxidized thioredoxin  (cytosol)
   Genes: (lp_0692 and lp_0693) or (lp_2270)

91. Cytidylate kinase (dCMP), EC 2.7.4.13, 2.7.4.14, 2.7.4.25
   ATP C10H12N5O13P3 + DCMP C9H12N3O7P <=> DCDP C9H12N3O10P2 + ADP C10H12N5O10P2  (cytosol)
   Genes: lp_1883

92. Nucleoside-diphosphate kinase (ATP:dCDP), EC 2.7.4.6
   ATP C10H12N5O13P3 + DCDP C9H12N3O10P2 <=> ADP C10H12N5O10P2 + DCTP C9H12N3O13P3  (cytosol)
   Genes: (lp_1058) or (lp_0242)

93. Nucleoside triphosphate pyrophosphorylase (dctp), EC 3.6.1.12, 3.6.1.65, 3.6.1.9
   DCTP C9H12N3O13P3 + H2O => Diphosphate + DCMP C9H12N3O7P + H+  (cytosol)
   Genes: lp_0452

94. DCMP deaminase, EC 3.5.4.12
   H+ + H2O + DCMP C9H12N3O7P <=> DUMP C9H11N2O8P + Ammonium  (cytosol)
   Genes: lp_2130

95. Thymidylate synthase, EC 2.1.1.45
   DUMP C9H11N2O8P + 5,10-Methylenetetrahydrofolate => 7,8-Dihydrofolate + DTMP C10H13N2O8P  (cytosol)
   Genes: lp_1870

96. Dihydrofolate reductase, EC 1.5.1.3
   7,8-Dihydrofolate + NADPH + H+ <=> NADP+ + 5,6,7,8-Tetrahydrofolate  (cytosol)
   Genes: (lp_2826) or (lp_1869)

97. Phosphoribosylglycinamide formyltransferase, EC 2.1.2.2
   N1-(5-Phospho-D-ribosyl)glycinamide + 10-Formyltetrahydrofolate <=> N2-Formyl-N1-(5-phospho-D-ribosyl)glycinamide + H+ + 5,6,7,8-Tetrahydrofolate  (cytosol)
   Genes: lp_2721

98. Phosphoribosylformylglycinamidine synthase, EC 6.3.5.3
   L-Glutamine + H2O + ATP C10H12N5O13P3 + N2-Formyl-N1-(5-phospho-D-ribosyl)glycinamide => ADP C10H12N5O10P2 + 2-(Formamido)-N1-(5-phospho-D-ribosyl)acetamidine + L-Glutamate + H+ + Phosphate  (cytosol)
   Genes: (lp_2724 and lp_2725) or (lp_2726 and lp_2724 and lp_2725)

99. Phosphoribosylaminoimidazole synthase, EC 6.3.3.1
   ATP C10H12N5O13P3 + 2-(Formamido)-N1-(5-phospho-D-ribosyl)acetamidine => Phosphate + 5-amino-1-(5-phospho-D-ribosyl)imidazole + 2 H+ + ADP C10H12N5O10P2  (cytosol)
   Genes: lp_2722

100. Phosphoribosylaminoimidazole carboxylase, EC 6.3.4.18
   ATP C10H12N5O13P3 + Bicarbonate + 5-amino-1-(5-phospho-D-ribosyl)imidazole => 5-phosphoribosyl-5-carboxyaminoimidazole + H+ + Phosphate + ADP C10H12N5O10P2  (cytosol)
   Genes: (lp_1141) or (lp_2728)

101. Phosphoribosylaminoimidazole carboxylase (mutase rxn), EC 5.4.99.18
   5-amino-1-(5-phospho-D-ribosyl)imidazole-4-carboxylate <=> 5-phosphoribosyl-5-carboxyaminoimidazole  (cytosol)
   Genes: lp_2729

102. Phosphoribosylaminoimidazole carboxylase, EC 4.1.1.21
   5-amino-1-(5-phospho-D-ribosyl)imidazole + CO2 <=> H+ + 5-amino-1-(5-phospho-D-ribosyl)imidazole-4-carboxylate  (cytosol)
   Genes: lp_2729 and lp_2728

103. Phosphoribosylaminoimidazolesuccinocarboxamide synthase, EC 6.3.2.6
   5-amino-1-(5-phospho-D-ribosyl)imidazole-4-carboxylate + ATP C10H12N5O13P3 + L-Aspartate <=> (S)-2-[5-Amino-1-(5-phospho-D-ribosyl)imidazole-4-carboxamido]succinate + ADP C10H12N5O10P2 + H+ + Phosphate  (cytosol)
   Genes: lp_2727

104. Adenylosuccinate lyase, EC 4.3.2.2
   (S)-2-[5-Amino-1-(5-phospho-D-ribosyl)imidazole-4-carboxamido]succinate <=> 5-Amino-1-(5-Phospho-D-ribosyl)imidazole-4-carboxamide + Fumarate  (cytosol)
   Genes: lp_3269

105. Phosphoribosylaminoimidazolecarboxamide formyltransferase, EC 2.1.2.3
   10-Formyltetrahydrofolate + 5-Amino-1-(5-Phospho-D-ribosyl)imidazole-4-carboxamide <=> 5-Formamido-1-(5-phospho-D-ribosyl)imidazole-4-carboxamide + 5,6,7,8-Tetrahydrofolate  (cytosol)
   Genes: lp_2720

106. IMP cyclohydrolase, EC 2.1.2.3, 3.5.4.10
   IMP C10H11N4O8P + H2O <=> 5-Formamido-1-(5-phospho-D-ribosyl)imidazole-4-carboxamide  (cytosol)
   Genes: lp_2720

107. Glycine Cleavage System, EC 1.4.4.2, 1.8.1.4, 2.1.2.10
   Glycine + NAD+ + 5,6,7,8-Tetrahydrofolate => NADH + CO2 + 5,10-Methylenetetrahydrofolate + Ammonium  (cytosol)
   Genes: lp_2353

108. Methylenetetrahydrofolate dehydrogenase (NADP), EC 1.5.1.5
   5,10-Methylenetetrahydrofolate + NADP+ <=> 5,10-Methenyltetrahydrofolate + NADPH  (cytosol)
   Genes: lp_1599

109. Tetrahydrofolate aminomethyltransferase, EC 2.1.2.10
   H2O + 5,10-Methenyltetrahydrofolate => 5-Formyltetrahydrofolate + H+  (cytosol)
   Genes: lp_2375

110. 5 formethyltetrahydrofolate cyclo ligase, EC 6.3.3.2
   5-Formyltetrahydrofolate + ATP C10H12N5O13P3 => 5,10-Methenyltetrahydrofolate + Phosphate + ADP C10H12N5O10P2  (cytosol)
   Genes: lp_1570

111. Methenyltetrahydrofolate cyclohydrolase, EC 1.5.1.15, 3.5.4.9
   H2O + 5,10-Methenyltetrahydrofolate <=> 10-Formyltetrahydrofolate + H+  (cytosol)
   Genes: (lp_1599) or (lp_1779)

112. Methylenetetrahydrofolate dehydrogenase  NAD, EC 1.5.1.15
   5,10-Methylenetetrahydrofolate + NAD+ <=> 5,10-Methenyltetrahydrofolate + NADH  (cytosol)
   Genes: (lp_0364) or (lp_1668) or (lp_2568) or (lp_2089) or (lp_1599)

113. Aminomethyltransferase, EC 2.1.2.10
   5-Formyltetrahydrofolate + H+ => 5,10-Methenyltetrahydrofolate + H2O  (cytosol)
   Genes: lp_1570

114. 5 10 methylenetetrahydrofolatereductase  NADPH, EC 1.5.1.20
   2 H+ + 5,10-Methylenetetrahydrofolate + NADPH => NADP+ + 5-Methyltetrahydrofolate  (cytosol)
   Genes: lp_1374

115. Methionine synthase, EC 2.1.1.13
   5-Methyltetrahydrofolate + L-Homocysteine => L-Methionine + 5,6,7,8-Tetrahydrofolate + H+  (cytosol)
   Genes: (lp_1374 and lp_1375) or (lp_1375) or (lp_1374)

116. Methionine adenosyltransferase, EC 2.5.1.6
   ATP C10H12N5O13P3 + H2O + L-Methionine => S-Adenosyl-L-methionine + Diphosphate + Phosphate  (cytosol)
   Genes: lp_1301

117. URFGTT, EC 2.1.1.163, 2.1.1.201
   2-Octaprenyl-6-methoxy-1,4-benzoquinone + S-Adenosyl-L-methionine => S-Adenosyl-L-homocysteine + 2-Octaprenyl-3-methyl-6-methoxy-1,4-benzoquinone + H+  (cytosol)
   Genes: lp_3431

118. S-adenosylhomocysteine nucleosidase, EC 3.2.2.9
   S-Adenosyl-L-homocysteine + H2O => Adenine + S-Ribosyl-L-homocysteine  (cytosol)
   Genes: lp_2181

119. Purine-nucleoside phosphorylase (Deoxyadenosine), EC 2.4.2.1
   Deoxyadenosine + Phosphate <=> 2-Deoxy-D-ribose 1-phosphate + Adenine  (cytosol)
   Genes: lp_0125

120. Purine-nucleoside phosphorylase (Deoxyguanosine), EC 2.4.2.1, 2.4.2.4
   Deoxyguanosine + Phosphate <=> 2-Deoxy-D-ribose 1-phosphate + Guanine  (cytosol)
   Genes: lp_0125

121. Purine-nucleoside phosphorylase (Deoxyinosine), EC 2.4.2.1, 2.4.2.4
   Deoxyinosine + Phosphate <=> 2-Deoxy-D-ribose 1-phosphate + Hypoxanthine  (cytosol)
   Genes: lp_0125

122. Deoxyuridine phosphorylase, EC 2.4.2.1, 2.4.2.2, 2.4.2.3
   Deoxyuridine + Phosphate <=> Uracil + 2-Deoxy-D-ribose 1-phosphate  (cytosol)
   Genes: lp_0125

123. Uracil phosphoribosyltransferase, EC 2.4.2.9
   5-Phospho-alpha-D-ribose 1-diphosphate + Uracil => UMP C9H11N2O9P + Diphosphate  (cytosol)
   Genes: (lp_1782) or (lp_2704) or (lp_2374)

124. 5'-nucleotidase (UMP), EC 3.1.3.5
   H2O + UMP C9H11N2O9P => Uridine + Phosphate  (cytosol)
   Genes: (lp_2879) or (lp_2235) or (lp_3400)

125. Uridine kinase  ATPUridine, EC 2.7.1.213, 2.7.1.48
   Uridine + ATP C10H12N5O13P3 => H+ + ADP C10H12N5O10P2 + UMP C9H11N2O9P  (cytosol)
   Genes: lp_1562

126. UMP kinase, EC 2.7.4.14, 2.7.4.22, 2.7.4.4
   ATP C10H12N5O13P3 + UMP C9H11N2O9P <=> ADP C10H12N5O10P2 + UDP C9H11N2O12P2  (cytosol)
   Genes: (lp_1883) or (lp_2053)

127. Pyruvate kinase(2), EC 2.7.1.40
   UDP C9H11N2O12P2 + H+ + Phosphoenolpyruvate => Pyruvate + UTP C9H11N2O15P3  (cytosol)
   Genes: lp_1897

128. Pyruvate dehydrogenase, EC 1.2.1, 1.2.1.51, 1.2.4.1
   NAD+ + Pyruvate + CoA => CO2 + NADH + Acetyl-CoA  (cytosol)
   Genes: (lp_2153 and lp_2151 and lp_2154 and lp_2152) or (lp_2153 and lp_2151 and lp_2152)

129. Phosphotransacetylase, EC 2.3.1.8
   Phosphate + Acetyl-CoA <=> Acetyl phosphate + CoA  (cytosol)
   Genes: lp_0807

130. Acetate kinase, EC 2.7.2.1, 2.7.2.15
   Acetate + ATP C10H12N5O13P3 <=> Acetyl phosphate + ADP C10H12N5O10P2  (cytosol)
   Genes: (lp_0210) or (lp_2242) or (lp_0310)

131. Homoserine O trans acetylase, EC 2.3.1.31
   Acetyl-CoA + L-Homoserine <=> CoA + O Acetyl L homoserine C6H11NO4  (cytosol)
   Genes: (lp_2537) or (lp_2536)

132. Metb1 (rev), EC 2.5.1.48
   L-Cysteine + O Acetyl L homoserine C6H11NO4 <=> Acetate + L-Cystathionine + H+  (cytosol)
   Genes: (lp_2634) or (lp_0255)

133. Acetyl-CoA synthetase, EC 6.2.1.1
   Acetate + ATP C10H12N5O13P3 + CoA => AMP C10H12N5O7P + Diphosphate + Acetyl-CoA  (cytosol)
   Genes: (lp_0578) or (lp_0581) or (lp_2019)

134. B-ketoacyl synthetase (octadecanoate), EC 2.3.1.41
   Acetyl-CoA + 23 H+ + 8 Malonyl CoA C24H33N7O19P3S + 16 NADPH => 8 CO2 + 9 CoA + Octadecanoate (n-C18:0) + 7 H2O + 16 NADP+  (cytosol)
   Genes: (lp_1671 and lp_1675) or (lp_1671 and lp_0588) or (lp_0588 and lp_1675) or (lp_0588)

135. Fatty acid  CoA ligase  octadecanoate, EC 6.2.1.3
   ATP C10H12N5O13P3 + CoA + Octadecanoate (n-C18:0) <=> AMP C10H12N5O7P + Diphosphate + Stearoyl-CoA (n-C18:0CoA)  (cytosol)
   Genes: (lp_0578) or (lp_0581) or (lp_2019)

136. Spermidine acetyltransferase, EC 2.3.1.57
   Acetyl-CoA + Spermidine => N1-Acetylspermidine + CoA + H+  (cytosol)
   Genes: (lp_1003) or (lp_2909) or (lp_3252)

137. Glucosamine-1-phosphate N-acetyltransferase, EC 2.3.1.157, 2.3.1.4
   Acetyl-CoA + D-Glucosamine 1-phosphate => N-Acetyl-D-glucosamine 1-phosphate + H+ + CoA  (cytosol)
   Genes: lp_0467

138. Acetyl-CoA carboxylase, EC 6.4.1.2
   Acetyl-CoA + ATP C10H12N5O13P3 + Bicarbonate => ADP C10H12N5O10P2 + Phosphate + Malonyl CoA C24H33N7O19P3S + H+  (cytosol)
   Genes: (lp_1680 and lp_1678 and lp_1676 and lp_0591) or (lp_1678 and lp_1679 and lp_1676 and lp_1680) or (lp_1679 and lp_1676) or (lp_0362 and lp_1679) or (lp_1676 and lp_0591) or (lp_0362 and lp_0591) or (lp_1680 and lp_1679 and lp_1678 and lp_1676 and lp_0854) or (lp_1680 and lp_1678 and lp_1676 and lp_0854 and lp_0337) or (lp_1679 and lp_1678 and lp_1676 and lp_0854 and lp_0337) or (lp_1678 and lp_1676 and lp_0854 and lp_0337) or (lp_1679 and lp_1678 and lp_1680 and lp_0854 and lp_0337) or (lp_1678 and lp_1680 and lp_0854 and lp_0337) or (lp_1679 and lp_1678 and lp_0854 and lp_0337) or (lp_1678 and lp_0854 and lp_0337) or (lp_1679 and lp_1680 and lp_1676 and lp_0854 and lp_0337) or (lp_1680 and lp_1676 and lp_0854 and lp_0337) or (lp_1679 and lp_1676 and lp_0854 and lp_0337) or (lp_1676 and lp_0854 and lp_0337) or (lp_1679 and lp_1680 and lp_0854 and lp_0337) or (lp_1680 and lp_0854 and lp_0337) or (lp_1679 and lp_0854 and lp_0337) or (lp_0854 and lp_0337) or (lp_1680 and lp_1679 and lp_1678 and lp_1676 and lp_0337) or (lp_1680 and lp_1678 and lp_1676 and lp_0337) or (lp_1679 and lp_1678 and lp_1676 and lp_0337) or (lp_1678 and lp_1676 and lp_0337) or (lp_1679 and lp_1678 and lp_1680 and lp_0337) or (lp_1678 and lp_1680 and lp_0337) or (lp_1679 and lp_1678 and lp_0337) or (lp_1678 and lp_0337) or (lp_1679 and lp_1680 and lp_1676 and lp_0337) or (lp_1680 and lp_1676 and lp_0337) or (lp_1679 and lp_1676 and lp_0337) or (lp_1676 and lp_0337) or (lp_1679 and lp_1680 and lp_0337) or (lp_1680 and lp_0337) or (lp_1679 and lp_0337) or (lp_0337) or (lp_1679 and lp_2136 and lp_1680 and lp_1676) or (lp_0591 and lp_2136 and lp_1680 and lp_1676)

139. B-ketoacyl synthetase (Anteiso-C15:0), EC 2.3.1.41
   14 H+ + 5 Malonyl CoA C24H33N7O19P3S + 10 NADPH + 2-Methylbutanoyl-CoA => 5 CO2 + 6 CoA + 4 H2O + 10 NADP+ + Fatty acid (Anteiso-C15:0)  (cytosol)
   Genes: (lp_1671 and lp_1675) or (lp_1671 and lp_0588) or (lp_0588 and lp_1675) or (lp_0588)

140. B-ketoacyl synthetase (Iso-C17:1), EC 2.3.1.41
   6 Malonyl CoA C24H33N7O19P3S + 11 NADPH + Isovaleryl-CoA + 16 H+ => 7 CoA + 5 H2O + 6 CO2 + 11 NADP+ + Fatty acid (Iso-C17:1)  (cytosol)
   Genes: (lp_1671 and lp_1675) or (lp_1671 and lp_0588) or (lp_0588 and lp_1675) or (lp_0588)

141. B-ketoacyl synthetase (Anteiso-C17:0), EC 2.3.1.41
   17 H+ + 12 NADPH + 2-Methylbutanoyl-CoA + 6 Malonyl CoA C24H33N7O19P3S => 5 H2O + 12 NADP+ + 6 CO2 + 7 CoA + Fatty acid (Anteiso-C17:0)  (cytosol)
   Genes: (lp_1671 and lp_1675) or (lp_1671 and lp_0588) or (lp_0588 and lp_1675) or (lp_0588)

142. B-ketoacyl synthetase (Iso-C16:1), EC 2.3.1.41
   6 Malonyl CoA C24H33N7O19P3S + 16 H+ + 11 NADPH + Isobutyryl-CoA => 6 CO2 + 11 NADP+ + Fatty acid (Iso-C16:1) + 7 CoA + 5 H2O  (cytosol)
   Genes: (lp_1671 and lp_1675) or (lp_1671 and lp_0588) or (lp_0588 and lp_1675) or (lp_0588)

143. B-ketoacyl synthetase (Iso-C15:0), EC 2.3.1.41
   10 NADPH + Isovaleryl-CoA + 5 Malonyl CoA C24H33N7O19P3S + 14 H+ => 10 NADP+ + 5 CO2 + 6 CoA + Fatty acid (Iso-C15:0) + 4 H2O  (cytosol)
   Genes: (lp_1671 and lp_1675) or (lp_1671 and lp_0588) or (lp_0588 and lp_1675) or (lp_0588)

144. B-ketoacyl synthetase (n-C14:0), EC 2.3.1.41
   Acetyl-CoA + 6 Malonyl CoA C24H33N7O19P3S + 12 NADPH + 17 H+ => 6 CO2 + 7 CoA + 5 H2O + 12 NADP+ + Tetradecanoate (n-C14:0)  (cytosol)
   Genes: (lp_1671 and lp_1675) or (lp_1671 and lp_0588) or (lp_0588 and lp_1675) or (lp_0588)

145. B-ketoacyl synthetase (Iso-C17:0), EC 2.3.1.41
   17 H+ + 6 Malonyl CoA C24H33N7O19P3S + 12 NADPH + Isovaleryl-CoA => 7 CoA + 6 CO2 + 5 H2O + 12 NADP+ + Fatty acid (Iso-C17:0)  (cytosol)
   Genes: (lp_1671 and lp_1675) or (lp_1671 and lp_0588) or (lp_0588 and lp_1675) or (lp_0588)

146. B-ketoacyl synthetase (Iso-C14:0), EC 2.3.1.41
   14 H+ + 5 Malonyl CoA C24H33N7O19P3S + 10 NADPH + Isobutyryl-CoA => 5 CO2 + 4 H2O + 10 NADP+ + Fatty acid (Iso-C14:0) + 6 CoA  (cytosol)
   Genes: (lp_1671 and lp_1675) or (lp_1671 and lp_0588) or (lp_0588 and lp_1675) or (lp_0588)

147. B-ketoacyl synthetase (palmitate, n-C16:0), EC 2.3.1.41, 2.3.1.85
   20 H+ + 7 Malonyl CoA C24H33N7O19P3S + Acetyl-CoA + 14 NADPH => 7 CO2 + 8 CoA + 6 H2O + Hexadecanoate (n-C16:0) + 14 NADP+  (cytosol)
   Genes: (lp_1671 and lp_1675) or (lp_1671 and lp_0588) or (lp_0588 and lp_1675) or (lp_0588)

148. Fatty acid  CoA ligase  hexadecanoate, EC 6.2.1.3
   CoA + ATP C10H12N5O13P3 + Hexadecanoate (n-C16:0) <=> Palmitoyl-CoA (n-C16:0CoA) + Diphosphate + AMP C10H12N5O7P  (cytosol)
   Genes: (lp_0578) or (lp_0581) or (lp_2019)

149. Fatty-acid-CoA thioesterase (hexadecanoate), EC 3.1.2.2, 3.1.2.22
   H2O + Palmitoyl-CoA (n-C16:0CoA) => Hexadecanoate (n-C16:0) + CoA + H+  (cytosol)
   Genes: lp_1686

150. Acyl-CoA dehydrogenase (hexadecanoyl-CoA), EC 1.3.3.6, 1.3.8.7, 1.3.8.8
   Palmitoyl-CoA (n-C16:0CoA) + FAD <=> Trans-Hexadec-2-enoyl-CoA + FADH2  (cytosol)
   Genes: lp_0163

151. Malonyl-CoA-ACP transacylase, EC 2.3.1.-, 2.3.1.0, 2.3.1.39
   Acyl carrier protein + Malonyl CoA C24H33N7O19P3S <=> CoA + Malonyl-[acyl-carrier protein]  (cytosol)
   Genes: (lp_1629 and lp_1673) or (lp_1672 and lp_1673)

152. 3-oxoacyl-[acyl-carrier-protein] synthase (n-C14:0), EC 2.3.1.86
   Dodecanoyl-ACP (n-C12:0ACP) + H+ + Malonyl-[acyl-carrier protein] => 3-Oxotetradecanoyl-[acyl-carrier protein] + Acyl carrier protein + CO2  (cytosol)
   Genes: (lp_1675) or (lp_0588) or (lp_1671)

153. 3-oxoacyl-[acyl-carrier-protein] reductase (n-C14:0), EC 1.1.1.100, 2.3.1.-, 2.3.1.85
   NADPH + 3-Oxotetradecanoyl-[acyl-carrier protein] + H+ <=> (R)-3-Hydroxytetradecanoyl-[acyl-carrier protein] + NADP+  (cytosol)
   Genes: (lp_1674) or (lp_3033) or (lp_0364) or (lp_1668) or (lp_2568) or (lp_2089)

154. 3-hydroxyacyl-[acyl-carrier-protein] dehydratase (n-C14:0), EC 2.3.1.-, 2.3.1.85, 2.3.1.86
   (R)-3-Hydroxytetradecanoyl-[acyl-carrier protein] => Trans-Tetradec-2-enoyl-[acyl-carrier protein] + H2O  (cytosol)
   Genes: lp_1670

155. Enoyl-[acyl-carrier-protein] reductase (NADPH) (n-C14:0), EC 2.3.1.86
   H+ + NADPH + Trans-Tetradec-2-enoyl-[acyl-carrier protein] => Myristoyl-ACP (n-C14:0ACP) + NADP+  (cytosol)
   Genes: lp_1681

156. 3-oxoacyl-[acyl-carrier-protein] synthase (n-C16:0), EC 2.3.1.86
   H+ + Malonyl-[acyl-carrier protein] + Myristoyl-ACP (n-C14:0ACP) => 3-Oxohexadecanoyl-[acyl-carrier protein] + Acyl carrier protein + CO2  (cytosol)
   Genes: (lp_1675) or (lp_0588) or (lp_1671)

157. 3-oxoacyl-[acyl-carrier-protein] reductase (n-C16:0), EC 1.1.1.100, 2.3.1.-, 2.3.1.85
   H+ + 3-Oxohexadecanoyl-[acyl-carrier protein] + NADPH <=> NADP+ + R-3-hydroxypalmitoyl-[acyl-carrier protein]  (cytosol)
   Genes: (lp_1674) or (lp_3033) or (lp_0364) or (lp_1668) or (lp_2568) or (lp_2089)

158. 3-hydroxyacyl-[acyl-carrier-protein] dehydratase (n-C16:0), EC 2.3.1.-, 2.3.1.85, 2.3.1.86
   R-3-hydroxypalmitoyl-[acyl-carrier protein] => Trans-Hexadec-2-enoyl-[acyl-carrier protein] + H2O  (cytosol)
   Genes: lp_1670

159. Enoyl-[acyl-carrier-protein] reductase (NADPH) (n-C16:0), EC 1.3.1.10
   H+ + NADPH + Trans-Hexadec-2-enoyl-[acyl-carrier protein] => NADP+ + Palmitoyl-ACP (n-C16:0ACP)  (cytosol)
   Genes: lp_1681

160. 1-hexadecanoyl-sn-glycerol 3-phosphate O-acyltransferase (n-C16:0), EC 2.3.1.51
   1-hexadecanoyl-sn-glycerol 3-phosphate + Palmitoyl-ACP (n-C16:0ACP) => Acyl carrier protein + 1,2-dihexadecanoyl-sn-glycerol 3-phosphate  (cytosol)
   Genes: lp_2060

161. Acetyl-CoA ACP transacylase, EC 2.3.1.-, 2.3.1.179, 2.3.1.180
   Acyl carrier protein + Acetyl-CoA <=> CoA + Acetyl-ACP  (cytosol)
   Genes: (lp_1629 and lp_0588) or (lp_1629 and lp_1671) or (lp_1675) or (lp_0588) or (lp_1671) or (lp_1672 and lp_0588) or (lp_1672 and lp_1671)

162. Beta-ketoacyl-ACP synthase, EC 2.3.1.-, 2.3.1.179, 2.3.1.180
   Malonyl-[acyl-carrier protein] + Acetyl-ACP + H+ => Acetoacetyl-ACP + CO2 + Acyl carrier protein  (cytosol)
   Genes: (lp_1675) or (lp_0588) or (lp_1671) or (lp_1671 and lp_1675) or (lp_1671 and lp_0588) or (lp_0588 and lp_1675)

163. 3-oxoacyl-[acyl-carrier-protein] reductase (n-C4:0), EC 1.1.1.100
   H+ + Acetoacetyl-ACP + NADPH <=> (3R)-3-Hydroxyacyl-[acyl-carrier protein] + NADP+  (cytosol)
   Genes: (lp_1674) or (lp_3033) or (lp_0364) or (lp_1668) or (lp_2568) or (lp_2089)

Subsystem: map01100